One subsystem of AGORA2 Escherichia coli PA28, a genome-scale metabolic model of Escherichia coli PA28, version 2.01: 6 reactions and 4 genes.

reaction | equation | compartment | EC | gene rule | PMID
L-ascorbate 6-phosphate lactonase | L-ascorbate-6-phosphate + H2O -> 3-keto-L-gulonate-6-phosphate + H+ | cytosol | 3.1.1.- | ECPA28_RS00760 | -
galactarate dehydratase | D-Galactarate -> 5-Dehydro-4-deoxy-D-glucarate + H2O | cytosol | 4.2.1.42 | ECPA28_RS06335 | -
5-dehydro-4-deoxyglucarate aldolase | 5-Dehydro-4-deoxy-D-glucarate -> 2-Hydroxy-3-oxopropanoate + Pyruvate | cytosol | 4.1.2.20 | ECPA28_RS06345 | -
2-dehydro-3-deoxyglucarate aldolase (EC 4.1.2.20) | 2-Hydroxy-3-oxopropanoate + Pyruvate <-> 2-Dehydro-3-deoxy-D-glucarate | cytosol | 4.1.2.20 | ECPA28_RS06345 | -
glucarate dehydratase | D-glucarate(2-) -> 5-Dehydro-4-deoxy-D-glucarate + H2O | cytosol | 4.2.1.40 | ECPA28_RS08070 | -
D-glucarate hydro-lyase | D-glucarate(2-) -> 2-Dehydro-3-deoxy-D-glucarate + H2O | cytosol | 4.2.1.40 | ECPA28_RS08070 | -

Subsystem: Ascorbate and aldarate metabolism